Fatty acid elongation in Clostridiales bacterium VE202-01
Subsystem of 1232438.0 (lanl/friendlyNets), a genome-scale metabolic model of Clostridiales bacterium VE202-01. It holds 6 reactions and 2 genes.
The model file names no subsystems; reactions are grouped by the subsystem or pathway that their identifiers have in BiGG, VMH, KEGG or MetaCyc, so a group may be only a fragment of its pathway.

reaction | equation | compartment | EC | gene rule | PMID
rxn03248_c0: Hexanoyl-CoA:acetyl-CoA C-acyltransferase | Hexanoyl-CoA + Acetyl-CoA ⇌ 3-Oxooctanoyl-CoA + CoA | cytosol | 2.3.1.16 | MCX7951432.1 or MCX7951458.1 | -
rxn02680_c0: Octanoyl-CoA:acetyl-CoA C-acyltransferase | Octanoyl-CoA + Acetyl-CoA ⇌ 3-Oxodecanoyl-CoA + CoA | cytosol | 2.3.1.16 | MCX7951432.1 or MCX7951458.1 or MCX7951432.1 or MCX7951458.1 | -
rxn02804_c0: myristoyl-CoA:acetylCoA C-myristoyltransferase | Myristoyl-CoA + Acetyl-CoA ⇌ 3-Oxopalmitoyl-CoA + CoA | cytosol | 2.3.1.155, 2.3.1.16 | MCX7951432.1 or MCX7951458.1 | -
rxn03243_c0: Decanoyl-CoA:acetyl-CoA C-acyltransferase | Decanoyl-CoA + Acetyl-CoA ⇌ 3-Oxododecanoyl-CoA + CoA | cytosol | 2.3.1.16 | MCX7951432.1 or MCX7951458.1 or MCX7951432.1 or MCX7951458.1 | -
rxn00874_c0: butanoyl-CoA:acetyl-CoA C-butanoyltransferase | Acetyl-CoA + Butyryl-CoA ⇌ 3-Oxohexanoyl-CoA + CoA | cytosol | 2.3.1.16, 2.3.1.9 | MCX7951432.1 or MCX7951458.1 or MCX7951458.1 | -
rxn06510_c0: Lauroyl-CoA:acetyl-CoA C-acyltransferase | Lauroyl-CoA + Acetyl-CoA ⇌ 3-Oxotetradecanoyl-CoA + CoA | cytosol | 2.3.1.16 | MCX7951432.1 or MCX7951458.1 or MCX7951432.1 or MCX7951458.1 | -

Genes: MCX7951432.1, MCX7951458.1